One subsystem of AGORA2 Helicobacter pylori NQ367, a genome-scale metabolic model of Helicobacter pylori NQ367, version 2.01: 4 reactions and 3 genes.
Reactions are grouped by the subsystem they have in other AGORA2 strains.

1. Dimethylallyltranstransferase, EC 2.5.1.1
   Dimethylallyl diphosphate + Isopentenyl diphosphate => Geranyl diphosphate + Diphosphate  (cytoplasm)
   Genes: unknown genes and HPNQ367_RS01805 and unknown gene

2. Geranyltranstransferase, EC 2.5.1.10
   Geranyl diphosphate + Isopentenyl diphosphate => Farnesyl diphosphate + Diphosphate  (cytoplasm)
   Genes: unknown genes and HPNQ367_RS01805 and unknown gene) or HPNQ367_RS01805

3. Farnesyltranstransferase (Trans, Trans, Cis-Geranylgeranyl Diphosphate-Generating), EC 2.5.1.-
   Farnesyl diphosphate + Isopentenyl diphosphate => Diphosphate + trans,trans,cis-Geranylgeranyl diphosphate  (cytoplasm)
   Genes: HPNQ367_RS06045

4. Squalene epoxidase (nad[c])
   H+ + NADH + O2 + squalene => (S)-2,3-epoxysqualene + H2O + NAD+  (cytoplasm)
   Genes: WP_000494639.1

Genes: HPNQ367_RS01805, HPNQ367_RS06045, WP_000494639.1

Subsystem: Cholesterol metabolism